AC (cumbof/muODE): TCA cycle VI (Helicobacter)
Organism: an organism or community that the file does not name
14 reactions and 2 genes.

1. citrate hydroxymutase, EC 4.2.1.3
   Citrate ⇌ Isocitrate  (cytosol)
   Genes: CP102254_1_2019

2. Isocitrate:NADP+ oxidoreductase (decarboxylating), EC 1.1.1.42
   NADP + Isocitrate → CO2 + NADPH + 2-Oxoglutarate  (cytosol)
   Genes: CP102254_1_2626

3. Isocitrate:NADP+ oxidoreductase (decarboxylating), EC 1.1.1.42
   NADP + Isocitrate ⇌ H+ + NADPH + Oxalosuccinate  (cytosol)
   Genes: CP102254_1_2626

4. oxalosuccinate carboxy-lyase (2-oxoglutarate-forming), EC 1.1.1.42
   H+ + Oxalosuccinate → CO2 + 2-Oxoglutarate  (cytosol)
   Genes: CP102254_1_2626

5. Isocitrate:NADP+ oxidoreductase, EC 1.1.1.42
   NADP + D-threo-Isocitric acid ⇌ H+ + NADPH + Oxalosuccinate  (cytosol)
   Genes: CP102254_1_2626

6. Isocitrate:NADP+ oxidoreductase, EC 1.1.1.42
   NADP + D-erythro-Isocitric acid ⇌ H+ + NADPH + Oxalosuccinate  (cytosol)
   Genes: CP102254_1_2626

7. isocitrate hydro-lyase (cis-aconitate-forming), EC 4.2.1.3
   Isocitrate ⇌ H2O + cis-Aconitate  (cytosol)
   Genes: CP102254_1_2019

8. citrate hydro-lyase (cis-aconitate-forming), EC 4.2.1.3
   Citrate ⇌ H2O + cis-Aconitate  (cytosol)
   Genes: CP102254_1_2019

9. isocitrate hydro-lyase (cis-aconitate-forming), EC 4.2.1.3
   D-threo-Isocitric acid ⇌ H2O + cis-Aconitate  (cytosol)
   Genes: CP102254_1_2019

10. isocitrate hydro-lyase (cis-aconitate-forming), EC 4.2.1.3
   D-erythro-Isocitric acid ⇌ H2O + cis-Aconitate  (cytosol)
   Genes: CP102254_1_2019

11. citrate hydroxymutase, EC 4.2.1.3
   Citrate ⇌ D-threo-Isocitric acid  (cytosol)
   Genes: CP102254_1_2019

12. Isocitrate:NADP+ oxidoreductase (decarboxylating), EC 1.1.1.42
   NADP + D-threo-Isocitric acid → CO2 + NADPH + 2-Oxoglutarate  (cytosol)
   Genes: CP102254_1_2626

13. citrate hydroxymutase, EC 4.2.1.3
   Citrate ⇌ D-erythro-Isocitric acid  (cytosol)
   Genes: CP102254_1_2019

14. Isocitrate:NADP+ oxidoreductase (decarboxylating), EC 1.1.1.42
   NADP + D-erythro-Isocitric acid → CO2 + NADPH + 2-Oxoglutarate  (cytosol)
   Genes: CP102254_1_2626

Genes: CP102254_1_2626, CP102254_1_2019